A KEGG organism pathway
Organism: Xanthomonas oryzae pv. oryzae KACC 10331 (Prokaryotes > Bacteria > other Gammaproteobacteria > Xanthomonas)
Genes are placed on KEGG's reference pathway by orthology. The organism may not use every step.

## Genes
dnaQ (XOO1042): DNA polymerase III epsilon chain [K02342; EC 2.7.7.7]
dnaE1 (XOO1962): DNA polymerase III alpha chain [K02337; EC 2.7.7.7]
dnaX (XOO1064): DNA polymerase III tau and gamma subunits [K02343; EC 2.7.7.7]
holB (XOO0886): DNA polymerase III delta' subunit [K02341; EC 2.7.7.7]
holA (XOO3327): DNA polymerase III delta subunit [K02340; EC 2.7.7.7]
holC (XOO0832): DNA polymerase III holoenzyme chi subunit [K02339; EC 2.7.7.7]
dnaN (XOO0002): DNA polymerase III beta chain [K02338; EC 2.7.7.7]
dnaB (XOO1525): replicative DNA helicase [K02314; EC 5.6.2.3]
dnaG (XOO4128): DNA primase [K02316; EC 2.7.7.101]
ssb (XOO1439): single-stranded DNA binding protein [K03111]
rnhA (XOO1041): ribonuclease H [K03469; EC 3.1.26.4]
rnhB (XOO1963): ribonuclease HII [K03470; EC 3.1.26.4]
polA (XOO4240): DNA polymerase I [K02335; EC 2.7.7.7]
lig1 (XOO2410): DNA ligase [K01972; EC 6.5.1.2]

This pathway is DNA replication - Xanthomonas oryzae pv. oryzae KACC 10331.
KEGG pathway xoo03030
Class: Genetic Information Processing > Replication and repair

A complex network of interacting proteins and enzymes is required for DNA replication. Generally, DNA replication follows a multistep enzymatic pathway. At the DNA replication fork, a DNA helicase (DnaB or MCM complex) precedes the DNA synthetic machinery and unwinds the duplex parental DNA in cooperation with the SSB or RPA. On the leading strand, replication occurs continuously in a 5 to 3 direction, whereas on the lagging strand, DNA replication occurs discontinuously by synthesis and joining of short Okazaki fragments. In prokaryotes, the leading strand replication apparatus consists of a DNA polymerase (pol III core), a sliding clamp (beta), and a clamp loader (gamma delta complex). The DNA primase (DnaG) is needed to form RNA primers. Normally, during replication of the lagging-strand DNA template, an RNA primer is removed either by an RNase H or by the 5 to 3 exonuclease activity of DNA pol I, and the DNA ligase joins the Okazaki fragments. In eukaryotes, three DNA polymerases (alpha, delta, and epsilon) have been identified. DNA primase forms a permanent complex with DNA polymerase alpha. PCNA and RFC function as a clamp and a clamp loader. FEN 1 and RNase H1 remove the RNA from the Okazaki fragments and DNA ligase I joins the DNA.
